Oscillatoria-nigro-viridis (paromita98/RECONSTRUCTION-OF-GENOME-SCALE-METABOLIC-MODEL): Exchange and demand reactions
Organism: an organism or community that the file does not name
146 reactions.

Boundary reactions, extracellular space, leaves the system: Phosphate; L-Glutamate; D-Glucose; Heme; Mn2+; Zn2+; L-Lysine; L-Aspartate; Sulfate; L-Arginine; L-Glutamine; Ornithine; Urea; Choline; D-Ribose; L-Leucine; Galactose; Putrescine; L-Histidine; L-Proline; Co2+; Xylose; L-Valine; L-Threonine; Maltose; Nitrate; Taurine; L-Arabinose; Ni2+; Spermidine; H2S2O3; L-Isoleucine; BET; fe3; H+; Cytidine; Guanosine; L-Methionine; L-Cysteine; Inosine; Adenosine; NH3; Acetate; Arsenite; Ca2+; Cd2+; Cu2+; Ethanol; Fe2+; Formate; D-Fructose; Fumarate; GLUM; L-Inositol; K+; LACT; Amylotriose; Molybdate; Na+; Nitrite; Puromycin; L-Rhamnose; Xanthosine; L-Fucose; L-Alanine; L-Asparagine; Cl-; Cyanate; Deoxyguanosine; Decanoate; ddca; Myristic acid; tetradecenoate; Palmitate; hexadecenoate; ocdca; octadecenoate; Hexanoate; octanoate; Hg2+; Maltotetraose; Mg; Thiamin; Succinate; Pb; D-Arabinose; CoA; Maltoheptaose; TRHL; L-Serine; Maltodextrin; Nicotinamide; Benzoate; NADP; mql7; Menaquinone 7; methymenaquinol 7; methylmenaquinone 7; GABA; D-Mannose; D-Mannitol; Stachyose; Oxalate; Deoxycholate; beta-Lactose; Lacto-N-biose; Maltotridecaose-e0; H2O; Maltooctaose-e0; Maltohexaose-e0; Maltoundecaose-e0; starch (n=27, 3xalpha1-6, 23xalpha1-4)-e0; starch (n=19, 3xalpha1-6, 15xalpha1-4)-e0; Cholate; (5beta,7alpha,12alpha)-7,12-dihydroxy-3-oxocholan-24-oate; (3beta,5beta,7alpha,12alpha)-3,7,12-trihydroxycholan-24-oate; CO2; O2; 5-Methylthio-D-ribose; Propionate; (R)-1,2-Propanediol; 1,2-Propanediol; Acetaldehyde; HCN; DMSO; Methyl sulfide; Formaldehyde; D-Glyceraldehyde; H2O2; H2S; H2; indol; Nitrous oxide; NO; Propanal; (CH3)3NO; MTTL; Methane; CO; Methanol; N2; hn; n-Butanol; Acetone; 1,3-Propanediol.

Boundary reactions, cytosol, leaves the system: p-Cresol.